A. rectalis ATCC 33656 (complicatedZ/CGP): Transport
Organism: an organism or community that the file does not name
61 reactions and 86 genes.
The model file names no subsystems; reactions are grouped by the subsystem or pathway that their identifiers have in BiGG, VMH, KEGG or MetaCyc, so a group may be only a fragment of its pathway.

reaction | equation | compartment | EC | gene rule | PMID
rxn05162_c0: D-galactose transport via ABC system | H2O [cytosol] + ATP [cytosol] + Galactose [extracellular] -> ADP [cytosol] + Phosphate [cytosol] + H+ [cytosol] + Galactose [cytosol] | several | - | AMLOPFJK_00448 or AMLOPFJK_00446 or AMLOPFJK_00452 or AMLOPFJK_00447 | -
rxn10344_c0: Lead (Pb+2) ABC transporter | H2O [cytosol] + ATP [cytosol] + Pb [cytosol] -> ADP [cytosol] + Phosphate [cytosol] + H+ [cytosol] + Pb [extracellular] | several | - | AMLOPFJK_02791 or AMLOPFJK_00570 | -
rxn05167_c0: D-xylose transport via ABC system | H2O [cytosol] + ATP [cytosol] + Xylose [extracellular] -> ADP [cytosol] + Phosphate [cytosol] + H+ [cytosol] + Xylose [cytosol] | several | - | AMLOPFJK_00264 or AMLOPFJK_00262 | -
rxn05671_c0: D-xylose transport in via proton symport | H+ [extracellular] + Xylose [extracellular] <-> H+ [cytosol] + Xylose [cytosol] | several | - | AMLOPFJK_01897 or AMLOPFJK_01906 | -
rxn05647_c0: salicin transport via PEP:Pyr PTS | Phosphoenolpyruvate [cytosol] + Salicin [extracellular] <-> Pyruvate [cytosol] + Salicin-6P [cytosol] | several | - | AMLOPFJK_00333 | -
rxn05569_c0: D-glucosamine transport via PEP:Pyr PTS | Phosphoenolpyruvate [cytosol] + GLUM [extracellular] <-> Pyruvate [cytosol] + D-Glucosamine phosphate [cytosol] | several | - | AMLOPFJK_00333 | -
rxn05560_c0: D-fructose transport via PEP:Pyr PTS | Phosphoenolpyruvate [cytosol] + D-Fructose [extracellular] <-> Pyruvate [cytosol] + D-fructose-1-phosphate [cytosol] | several | - | AMLOPFJK_00018 or AMLOPFJK_00018 or AMLOPFJK_00018 or AMLOPFJK_00333 | -
rxn05617_c0: mannitol transport via PEP:Pyr PTS | Phosphoenolpyruvate [cytosol] + D-Mannitol [extracellular] <-> Pyruvate [cytosol] + D-mannitol-1-phosphate [cytosol] | several | - | AMLOPFJK_00333 | -
rxn05607_c0: maltose transport via PEP:Pyr PTS | Phosphoenolpyruvate [cytosol] + Maltose [extracellular] <-> Pyruvate [cytosol] + maltose-6-phosphate [cytosol] | several | - | AMLOPFJK_00333 | -
rxn05655_c0: sucrose transport via PEP:Pyr PTS | Phosphoenolpyruvate [cytosol] + Sucrose [extracellular] <-> Pyruvate [cytosol] + 6-Phosphosucrose [cytosol] | several | - | AMLOPFJK_00333 | -
rxn05567_c0: Galactitol transport via PEP:Pyr PTS | Phosphoenolpyruvate [cytosol] + Dulcose [extracellular] <-> Pyruvate [cytosol] + Galactitol 1-phosphate [cytosol] | several | - | AMLOPFJK_00333 | -
rxn05485_c0: N-Acetyl-D-glucosamine transport via PEP:Pyr PTS | Phosphoenolpyruvate [cytosol] + N-Acetyl-D-glucosamine [extracellular] <-> Pyruvate [cytosol] + N-Acetyl-D-glucosamine 6-phosphate [cytosol] | several | - | AMLOPFJK_00333 | -
rxn05501_c0: arbutin transport via PEP:Pyr PTS | Phosphoenolpyruvate [cytosol] + Ursin [extracellular] <-> Pyruvate [cytosol] + Arbutin-6P [cytosol] | several | - | AMLOPFJK_00333 | -
rxn09242_c0: D-sorbitol transport via PEP:Pyr PTS (periplasm) | Phosphoenolpyruvate [cytosol] + Sorbitol [extracellular] <-> Pyruvate [cytosol] + Sorbitol 6-phosphate [cytosol] | several | - | AMLOPFJK_00333 | -
rxn05610_c0: D-mannose transport via PEP:Pyr PTS | Phosphoenolpyruvate [cytosol] + D-Mannose [extracellular] <-> Pyruvate [cytosol] + D-mannose-6-phosphate [cytosol] | several | - | AMLOPFJK_00333 | -
rxn05226_c0: D-glucose transport via PEP:Pyr PTS | D-Glucose [extracellular] + Phosphoenolpyruvate [cytosol] <-> Pyruvate [cytosol] + D-glucose-6-phosphate [cytosol] | several | - | AMLOPFJK_02608 or AMLOPFJK_00332 or AMLOPFJK_01326 or AMLOPFJK_00333 or AMLOPFJK_02750 | -
rxn02005_c0: trehalose transport via PEP:Pyr PTS | Phosphoenolpyruvate [cytosol] + TRHL [extracellular] <-> Pyruvate [cytosol] + Trehalose 6-phosphate [cytosol] | several | - | AMLOPFJK_00333 | -
rxn05518_c0: cellobiose transport via PEP:Pyr PTS | Phosphoenolpyruvate [cytosol] + CELB [extracellular] <-> Pyruvate [cytosol] + cellobiose 6-phoshate [cytosol] | several | - | AMLOPFJK_03429 or AMLOPFJK_03427 or AMLOPFJK_03428 | -
rxn05221_c0: Na+/Proline-L symporter | L-Proline [extracellular] + Na+ [extracellular] <-> L-Proline [cytosol] + Na+ [cytosol] | several | - | AMLOPFJK_02255 | -
rxn05516_c0: Cadmium-translocating P-type ATPase | H2O [cytosol] + ATP [cytosol] + Cd2+ [cytosol] -> ADP [cytosol] + Phosphate [cytosol] + H+ [cytosol] + Cd2+ [extracellular] | several | 3.6.3.3, 3.6.3.46, 3.A.3.-.- | AMLOPFJK_02791 or AMLOPFJK_00570 | -
rxn08192_c0: Cob(1)alamin transport via ABC system (periplasm) | H2O [cytosol] + ATP [cytosol] + Cbl [extracellular] -> ADP [cytosol] + Phosphate [cytosol] + H+ [cytosol] + Cbl [cytosol] | several | 3.6.3.33 | AMLOPFJK_01810 or AMLOPFJK_01809 | -
rxn05298_c0: Na+/glutamate symport | L-Glutamate [extracellular] + Na+ [extracellular] <-> L-Glutamate [cytosol] + Na+ [cytosol] | several | - | AMLOPFJK_01736 | -
rxn05514_c0: calcium transport in/out via proton antiporter | Ca2+ [cytosol] + H+ [extracellular] <-> Ca2+ [extracellular] + H+ [cytosol] | several | 2.A.19.-.- | AMLOPFJK_02254 | -
rxn05526_c0: chromate transport out via proton antiport | H+ [extracellular] + chromate [cytosol] <-> H+ [cytosol] + chromate [extracellular] | several | 2.A.51.-.- | AMLOPFJK_03377 or AMLOPFJK_03376 | -
rxn05466_c0: Ammonia transport via diffusion | NH3 [extracellular] <-> NH3 [cytosol] | several | - | AMLOPFJK_00656 | -
rxn05595_c0: potassium irreversible transport via proton symporter | H+ [extracellular] + K+ [extracellular] <-> H+ [cytosol] + K+ [cytosol] | several | 2.A.37.-.- | AMLOPFJK_02628 or AMLOPFJK_02629 | -
rxn05145_c0: phosphate-transporting ATPase | H2O [cytosol] + ATP [cytosol] + Phosphate [extracellular] -> ADP [cytosol] + 2 Phosphate [cytosol] + H+ [cytosol] | several | 3.6.3.27, 3.A.1.7.-, 7.3.2.1 | AMLOPFJK_02771 or AMLOPFJK_02857 or AMLOPFJK_00195 or AMLOPFJK_02030 or AMLOPFJK_02903 or AMLOPFJK_00134 or AMLOPFJK_02915 or AMLOPFJK_03272 or AMLOPFJK_03151 or AMLOPFJK_02864 or AMLOPFJK_02778 or AMLOPFJK_02779 or AMLOPFJK_02780 | -
rxn05150_c0: zinc transport via ABC system | H2O [cytosol] + ATP [cytosol] + Zn2+ [extracellular] -> ADP [cytosol] + Phosphate [cytosol] + Zn2+ [cytosol] + H+ [cytosol] | several | 3.A.1.15.-, 7.2.2.s | AMLOPFJK_00927 | -
rxn05612_c0: melibiose transport in via symport | H+ [extracellular] + Melibiose [extracellular] <-> H+ [cytosol] + Melibiose [cytosol] | several | - | AMLOPFJK_01486 | -
rxn05175_c0: spermidine transport via ABC system | H2O [cytosol] + ATP [cytosol] + Spermidine [extracellular] -> ADP [cytosol] + Phosphate [cytosol] + H+ [cytosol] + Spermidine [cytosol] | several | 3.6.3.31 | AMLOPFJK_02038 or AMLOPFJK_02036 or AMLOPFJK_02038 or AMLOPFJK_02037 | -
rxn08262_c0: L-carnitine outward transport (H+ antiport) | H+ [extracellular] + Carnitine [extracellular] <-> H+ [cytosol] + Carnitine [cytosol] | several | - | AMLOPFJK_02451 | -
rxn12848_c0: Gly-Cys ABC transporters | H2O [cytosol] + ATP [cytosol] + Gly-Cys [extracellular] -> ADP [cytosol] + Phosphate [cytosol] + H+ [cytosol] + Gly-Cys [cytosol] | several | 3.A.1.5.- | AMLOPFJK_00913 or AMLOPFJK_00914 | -
rxn05163_c0: putrescine transport via ABC system | H2O [cytosol] + ATP [cytosol] + Putrescine [extracellular] -> ADP [cytosol] + Phosphate [cytosol] + H+ [cytosol] + Putrescine [cytosol] | several | 3.6.3.31 | AMLOPFJK_02038 or AMLOPFJK_02036 or AMLOPFJK_02038 or AMLOPFJK_02037 | -
rxn05202_c0: Xanthine ion-coupled transport | H+ [extracellular] + XAN [extracellular] <-> H+ [cytosol] + XAN [cytosol] | several | 2.A.40.-.- | AMLOPFJK_02977 | -
rxn05645_c0: riboflavin transport in via proton symport | H+ [extracellular] + Riboflavin [extracellular] <-> H+ [cytosol] + Riboflavin [cytosol] | several | - | AMLOPFJK_00775 | -
rxn05173_c0: L-arabinose transport via ABC system | H2O [cytosol] + ATP [cytosol] + L-Arabinose [extracellular] -> ADP [cytosol] + Phosphate [cytosol] + H+ [cytosol] + L-Arabinose [cytosol] | several | - | AMLOPFJK_01284 | -
rxn08661_c0: glycine transport in via sodium symport (periplasm) | Glycine [extracellular] + Na+ [extracellular] <-> Glycine [cytosol] + Na+ [cytosol] | several | - | AMLOPFJK_02998 | -
rxn08475_c0: iron (II) transport via diffusion (extracellular to periplasm) | Fe2+ [cytosol] <-> Fe2+ [extracellular] | several | - | AMLOPFJK_01479 or AMLOPFJK_01271 | -
rxn05170_c0: Maltose-ABC transport | H2O [cytosol] + ATP [cytosol] + Maltose [extracellular] -> ADP [cytosol] + Phosphate [cytosol] + H+ [cytosol] + Maltose [cytosol] | several | 3.6.3.18, 3.6.3.19, 3.A.1.1.- | AMLOPFJK_00505 or AMLOPFJK_03281 or AMLOPFJK_00979 or AMLOPFJK_01283 or AMLOPFJK_00228 or AMLOPFJK_02711 or AMLOPFJK_00127 or AMLOPFJK_02710 or AMLOPFJK_00465 or AMLOPFJK_00980 or AMLOPFJK_00229 or AMLOPFJK_03421 or AMLOPFJK_01109 or AMLOPFJK_03280 or AMLOPFJK_00506 or AMLOPFJK_01107 or AMLOPFJK_00504 | -
rxn05153_c0: sulfate-transporting ATPase | H2O [cytosol] + ATP [cytosol] + Sulfate [extracellular] -> ADP [cytosol] + Phosphate [cytosol] + Sulfate [cytosol] + H+ [cytosol] | several | 3.6.3.25 | AMLOPFJK_02328 and AMLOPFJK_02327 and AMLOPFJK_02326 | -
rxn05209_c0: Proton sodium antiport | H+ [cytosol] + Na+ [extracellular] <-> H+ [extracellular] + Na+ [cytosol] | several | - | AMLOPFJK_02070 or AMLOPFJK_02331 or AMLOPFJK_02070 or AMLOPFJK_02331 or AMLOPFJK_02254 | -
rxn05579_c0: Glycine betaine transport via proton symport, reversible | H+ [extracellular] + BET [extracellular] <-> H+ [cytosol] + BET [cytosol] | several | 2.A.1.6.- | AMLOPFJK_02451 | -
rxn08241_c0: cobalt (Co+2) transport via diffusion (extracellular to periplasm) | Co2+ [cytosol] <-> Co2+ [extracellular] | several | - | AMLOPFJK_00385 | -
rxn08715_c0: Mercury (Hg+2) ABC transporter (periplasm) | H2O [cytosol] + ATP [cytosol] + Hg2+ [cytosol] -> ADP [cytosol] + Phosphate [cytosol] + H+ [cytosol] + Hg2+ [extracellular] | several | - | AMLOPFJK_02791 or AMLOPFJK_00570 | -
rxn05176_c0: thiosulfate transport via ABC system | H2O [cytosol] + ATP [cytosol] + H2S2O3 [extracellular] -> ADP [cytosol] + Phosphate [cytosol] + H+ [cytosol] + H2S2O3 [cytosol] | several | 3.6.3.25, 7.3.2.d | AMLOPFJK_02326 | -
rxn05223_c0: Biotin ABC transporter | H2O [cytosol] + ATP [cytosol] + BIOT [extracellular] -> ADP [cytosol] + Phosphate [cytosol] + H+ [cytosol] + BIOT [cytosol] | several | - | AMLOPFJK_03087 or AMLOPFJK_00839 | -
rxn05187_c0: Vitamin ABC transport | H2O [cytosol] + ATP [cytosol] + Vitamin B12 [extracellular] -> ADP [cytosol] + Phosphate [cytosol] + H+ [cytosol] + Vitamin B12 [cytosol] | several | - | AMLOPFJK_01810 or AMLOPFJK_01809 | -
rxn08213_c0: choline transport via proton symport (periplasm) | H+ [extracellular] + Choline [extracellular] <-> H+ [cytosol] + Choline [cytosol] | several | - | AMLOPFJK_02451 | -
rxn05197_c0: Uracil permease | H+ [extracellular] + Uracil [extracellular] <-> H+ [cytosol] + Uracil [cytosol] | several | 2.A.40.-.- | AMLOPFJK_02977 or AMLOPFJK_01447 | -
rxn05206_c0: Potassium uptake | K+ [extracellular] <-> K+ [cytosol] | several | 1.A.1.-.- | AMLOPFJK_01757 | -
rxn18575_c0: ATP phosphohydrolase (disaccharide-importing) | H2O [cytosol] + ATP [cytosol] + Sucrose [extracellular] -> ADP [cytosol] + Phosphate [cytosol] + H+ [cytosol] + Sucrose [cytosol] | several | 3.6.3.18 | AMLOPFJK_00235 or AMLOPFJK_00236 or AMLOPFJK_00237 | -
rxn08070_c0: Adenosylcobalamin transport via ABC system (periplasm) | H2O [cytosol] + ATP [cytosol] + Calomide [extracellular] -> ADP [cytosol] + Phosphate [cytosol] + H+ [cytosol] + Calomide [cytosol] | several | 3.6.3.33 | AMLOPFJK_01810 or AMLOPFJK_01809 | -
rxn05319_c0: H2Ot5 | H2O [cytosol] -> H2O [extracellular] | several | - | - | -
rxn05195_c0: ATP phosphohydrolase (ferric-ion-transporting) | H2O [cytosol] + ATP [cytosol] + fe3 [extracellular] -> ADP [cytosol] + Phosphate [cytosol] + H+ [cytosol] + fe3 [cytosol] | several | 3.6.3.30, 7.2.2.e | - | -
rxn05468_c0: O2 transport via diffusion | O2 [extracellular] <-> O2 [cytosol] | several | - | - | -
rxn10570_c0: Methanol diffusion | Methanol [extracellular] <-> Methanol [cytosol] | several | - | - | -
rxn05467_c0: CO2 transporter via diffusion | CO2 [extracellular] <-> CO2 [cytosol] | several | - | - | -
rxn10481_c0: Copper transport via ABC system | H2O [cytosol] + ATP [cytosol] + Cu2+ [extracellular] -> ADP [cytosol] + Phosphate [cytosol] + Cu2+ [cytosol] + H+ [cytosol] | several | - | AMLOPFJK_02791 or AMLOPFJK_00570 | -
rxn05528_c0: Copper-transporting ATPase | H2O [cytosol] + ATP [cytosol] + Cu2+ [cytosol] -> ADP [cytosol] + Phosphate [cytosol] + Cu2+ [extracellular] + H+ [cytosol] | several | 3.6.3.-, 3.6.3.4, 3.A.3.-.- | AMLOPFJK_02791 or AMLOPFJK_00570 | -
rxn05616_c0: magnesium transport in/out via permease (no H+) | Mg [cytosol] <-> Mg [extracellular] | several | 1.A.35.-.- | AMLOPFJK_00385 | -
rxn08924_c0: Mg2+-importing ATPase | H2O [cytosol] + ATP [cytosol] + Mg [extracellular] -> ADP [cytosol] + Phosphate [cytosol] + H+ [cytosol] + Mg [cytosol] | several | 3.6.3.2, 7.2.2.m | - | -